Reactions with no subsystem in an organism or community that the file does not name (part 1 of 2)
Subsystem of bin22.fa_assembly.RAST.mdl (vicru93/Community-scale-metabolic-modelling-in-AD), a genome-scale metabolic model of an organism or community that the file does not name. It holds 108 reactions and 245 genes.

reaction | equation | compartment | EC | gene rule | PMID
rxn05250_c0: FACOAL160(ISO) | ATP + CoA + fa6 → PPi + AMP + fa6coa | cytosol | 6.2.1.3 | bin22.fa_assembly.RAST.CDS.1204 and bin22.fa_assembly.RAST.CDS.179_mRNA and bin22.fa_assembly.RAST.CDS.1484 and bin22.fa_assembly.RAST.CDS.1484_mRNA and bin22.fa_assembly.RAST.CDS.1204_mRNA and bin22.fa_assembly.RAST.CDS.179 and bin22.fa_assembly.RAST.CDS.649 and bin22.fa_assembly.RAST.CDS.649_mRNA | -
rxn05457_c0: [Acyl-carrier-protein] acetyltransferase | CoA + Myristoyl-ACP ⇌ Myristoyl-CoA + ACP | cytosol | - | bin22.fa_assembly.RAST.CDS.2209 and bin22.fa_assembly.RAST.CDS.2209_mRNA | -
bio1_biomass: GramNegativeBiomass | 0.0185166 DNA + 0.520917 Protein + 0.0580167 mRNA + 0.00665309 CoA + 0.00665309 ACP + 0.00665309 NAD + 0.00665309 NADP + 0.00665309 K+ + 0.00665309 Mg + 0.00665309 fe3 + 0.00665309 Ca2+ + 0.00665309 Cl- + 0.00665309 Co2+ + 0.00665309 Cu2+ + 0.00665309 FAD + 0.00665309 Fe2+ + 0.00665309 Mn2+ + 0.00665309 Sulfate + 0.00665309 Zn2+ + 0.00665309 Pyridoxal phosphate + 0.00665309 Riboflavin + 0.00665309 S-Adenosyl-L-methionine + 0.00665309 10-Formyltetrahydrofolate + 0.00665309 Tetrahydrofolate + 0.00665309 5-Methyltetrahydrofolate + 0.00665309 GSH + 0.00665309 Heme + 0.00665309 Siroheme + 0.00665309 Spermidine + 0.00665309 Putrescine + 0.00665309 TPP + 0.00665309 Ubiquinone-8 + 0.00665309 2-Demethylmenaquinone 8 + 0.00665309 Menaquinone 8 + 0.00665309 Calomide + 0.00665309 BIOT + 0.00665309 FMN + 0.00665309 UDP-N-acetylglucosamine + 0.0225795 Stearoylcardiolipin (B. subtilis) + 0.0225795 Phosphatidylglycerol dioctadecanoyl + 0.0225795 phosphatidylethanolamine dioctadecanoyl + 0.00300115 Stearoyllipoteichoic acid (n=24), linked, unsubstituted + 0.00300115 Stearoyllipoteichoic acid (n=24), linked, glucose substituted + 0.00300115 Stearoyllipoteichoic acid (n=24), linked, N-acetyl-D-glucosamine + 0.00300115 Stearoyllipoteichoic acid (n=24), linked, D-alanine substituted + 0.00300115 glycerol teichoic acid (n=45), linked, unsubstituted + 0.00300115 glycerol teichoic acid (n=45), linked, D-ala substituted + 0.00300115 glycerol teichoic acid (n=45), linked, glucose substituted + 0.00300115 tcam + 0.00300115 Bactoprenyl diphosphate + 0.00300115 Peptidoglycan polymer (n subunits) + 40 ATP + 40 H2O → 0.00665309 apo-ACP + 39.9933 Phosphate + 0.00665309 Dimethylbenzimidazole + 0.00665309 Cobinamide + 0.0120046 Peptidoglycan polymer (n-1 subunits) + 40 ADP + 40 H+ + Biomass | cytosol | - | - | -
rxn10199_c0: Peptidoglycan subunit synthesis | Undecaprenyl-diphospho-N-acetylmuramoyl--N-acetylglucosamine-L-ala-D-glu-meso-2-6-diaminopimeloyl-D-ala-D-ala + Peptidoglycan polymer (n-1 subunits) ⇌ Bactoprenyl diphosphate + Peptidoglycan polymer (n subunits) | cytosol | - | bin22.fa_assembly.RAST.CDS.1057 and bin22.fa_assembly.RAST.CDS.1628 and bin22.fa_assembly.RAST.CDS.2276 and bin22.fa_assembly.RAST.CDS.2659 | -
rxn10195_c0: Teichoic acid (glucose substituted) export | Prenol-45n teichoic acid-glucose substituted + Peptidoglycan polymer (n-1 subunits) → H+ + Undecaprenylphosphate + glycerol teichoic acid (n=45), linked, glucose substituted | cytosol | 3.6.3.40 | - | -
rxn10194_c0: Teichoic acid (unsubstituted) export | Prenol-45n teichoic acid + Peptidoglycan polymer (n-1 subunits) → H+ + Undecaprenylphosphate + glycerol teichoic acid (n=45), linked, unsubstituted | cytosol | 3.6.3.40 | - | -
rxn10196_c0: Teichoic acid (D-alanine substituted) export | Prenol-45n teichoic acid-alanine substituted + Peptidoglycan polymer (n-1 subunits) → H+ + Undecaprenylphosphate + glycerol teichoic acid (n=45), linked, D-ala substituted | cytosol | 3.6.3.40 | - | -
rxn10254_c0: anteisoheptadecanoyl-Diacylglycerol kinase | ATP + 1,2-Dianteisoheptadecanoyl-sn-glycerol ⇌ ADP + 1,2-dianteisoheptadecanoyl-sn-glycerol 3-phosphate | cytosol | 2.7.1.107 | bin22.fa_assembly.RAST.CDS.273_mRNA and bin22.fa_assembly.RAST.CDS.273 | -
rxn10221_c0: anteisoheptadecanoyl-phosphatidate cytidylyltransferase | CTP + 1,2-dianteisoheptadecanoyl-sn-glycerol 3-phosphate → PPi + H+ + CDP-1,2-dianteisoheptadecanoylglycerol | cytosol | 2.7.7.41 | bin22.fa_assembly.RAST.CDS.455 and bin22.fa_assembly.RAST.CDS.455_mRNA | -
rxn10227_c0: anteisoheptadecanoyl-CDPdiacylglycerol-serine O-phosphatidyltransferase | L-Serine + CDP-1,2-dianteisoheptadecanoylglycerol → CMP + 2 H+ + Dianteisoheptadecanoylphosphatidylserine | cytosol | 2.7.8.8 | bin22.fa_assembly.RAST.CDS.2347_mRNA and bin22.fa_assembly.RAST.CDS.2347 | -
rxn10233_c0: anteisoheptadecanoyl-phosphatidylserine decarboxylase | 2 H+ + Dianteisoheptadecanoylphosphatidylserine → CO2 + Dianteisoheptadecanoylphosphatidylethanolamine | cytosol | 4.1.1.65 | bin22.fa_assembly.RAST.CDS.2348_mRNA and bin22.fa_assembly.RAST.CDS.2348 | -
rxn10260_c0: anteisoheptadecanoyl-CDPdiacylglycerol:sn-glycerol-3-phosphate 3-phosphatidyltransferase | Glycerol-3-phosphate + CDP-1,2-dianteisoheptadecanoylglycerol ⇌ CMP + Dianteisoheptadecanoylphosphatidylglycerophosphate | cytosol | 2.7.8.5 | bin22.fa_assembly.RAST.CDS.67_mRNA and bin22.fa_assembly.RAST.CDS.2163_mRNA and bin22.fa_assembly.RAST.CDS.2163 and bin22.fa_assembly.RAST.CDS.67 | -
rxn12846_c0: Gly-Phe aminopeptidase | H2O + Gly-Phe ⇌ Glycine + L-Phenylalanine | cytosol | 3.4.11.2 | (bin22.fa_assembly.RAST.CDS.817_mRNA and bin22.fa_assembly.RAST.CDS.817) or (bin22.fa_assembly.RAST.CDS.1007_mRNA and bin22.fa_assembly.RAST.CDS.1786_mRNA and bin22.fa_assembly.RAST.CDS.1007 and bin22.fa_assembly.RAST.CDS.1786) or bin22.fa_assembly.RAST.CDS.277 or (bin22.fa_assembly.RAST.CDS.373 and bin22.fa_assembly.RAST.CDS.277) | -
rxn12641_c0: aminopeptidase | H2O + L-alanylglycine ⇌ Glycine + L-Alanine | cytosol | 3.4.13.18 | (bin22.fa_assembly.RAST.CDS.817_mRNA and bin22.fa_assembly.RAST.CDS.817) or (bin22.fa_assembly.RAST.CDS.1007_mRNA and bin22.fa_assembly.RAST.CDS.1786_mRNA and bin22.fa_assembly.RAST.CDS.1007 and bin22.fa_assembly.RAST.CDS.1786) or bin22.fa_assembly.RAST.CDS.277 or (bin22.fa_assembly.RAST.CDS.373 and bin22.fa_assembly.RAST.CDS.277) | -
rxn12847_c0: Gly-Try aminopeptidase | H2O + Gly-Tyr ⇌ Glycine + L-Tyrosine | cytosol | 3.4.11.2 | (bin22.fa_assembly.RAST.CDS.817_mRNA and bin22.fa_assembly.RAST.CDS.817) or (bin22.fa_assembly.RAST.CDS.1007_mRNA and bin22.fa_assembly.RAST.CDS.1786_mRNA and bin22.fa_assembly.RAST.CDS.1007 and bin22.fa_assembly.RAST.CDS.1786) or bin22.fa_assembly.RAST.CDS.277 or (bin22.fa_assembly.RAST.CDS.373 and bin22.fa_assembly.RAST.CDS.277) | -
rxn12646_c0: aminopeptidase | H2O + Gly-Gln ⇌ Glycine + L-Glutamine | cytosol | 3.4.13.18 | (bin22.fa_assembly.RAST.CDS.817_mRNA and bin22.fa_assembly.RAST.CDS.817) or (bin22.fa_assembly.RAST.CDS.1007_mRNA and bin22.fa_assembly.RAST.CDS.1786_mRNA and bin22.fa_assembly.RAST.CDS.1007 and bin22.fa_assembly.RAST.CDS.1786) or bin22.fa_assembly.RAST.CDS.277 or (bin22.fa_assembly.RAST.CDS.373 and bin22.fa_assembly.RAST.CDS.277) | -
rxn12844_c0: Gly-Cys aminopeptidase | H2O + Gly-Cys ⇌ Glycine + L-Cysteine | cytosol | 3.4.11.2 | (bin22.fa_assembly.RAST.CDS.817_mRNA and bin22.fa_assembly.RAST.CDS.817) or (bin22.fa_assembly.RAST.CDS.1007_mRNA and bin22.fa_assembly.RAST.CDS.1786_mRNA and bin22.fa_assembly.RAST.CDS.1007 and bin22.fa_assembly.RAST.CDS.1786) or bin22.fa_assembly.RAST.CDS.277 or (bin22.fa_assembly.RAST.CDS.373 and bin22.fa_assembly.RAST.CDS.277) | -
rxn05296_c0: Protein synthesis (B. subtilis) | 0.493258 L-Glutamate + 27.0994 H2O + 34.842 ATP + 0.773571 Glycine + 0.505647 L-Alanine + 0.611733 L-Lysine + 0.280313 L-Aspartate + 0.365491 L-Arginine + 0.493258 L-Glutamine + 0.409629 L-Serine + 0.214494 L-Methionine + 0.102988 L-Tryptophan + 0.332968 L-Phenylalanine + 0.209848 L-Tyrosine + 0.107634 L-Cysteine + 0.656645 L-Leucine + 0.154869 L-Histidine + 0.304318 L-Proline + 0.280313 L-Asparagine + 0.581533 L-Valine + 0.353101 L-Threonine + 0.511068 L-Isoleucine → Protein + 34.842 ADP + 34.842 Phosphate + 34.842 H+ | cytosol | - | bin22.fa_assembly.RAST.CDS.2133_mRNA and bin22.fa_assembly.RAST.CDS.1320_mRNA and bin22.fa_assembly.RAST.CDS.807_mRNA and bin22.fa_assembly.RAST.CDS.239 and bin22.fa_assembly.RAST.CDS.2363_mRNA and bin22.fa_assembly.RAST.CDS.912 and bin22.fa_assembly.RAST.CDS.1559 and bin22.fa_assembly.RAST.CDS.1349 and bin22.fa_assembly.RAST.CDS.2602 and bin22.fa_assembly.RAST.CDS.1732_mRNA and bin22.fa_assembly.RAST.CDS.239_mRNA and bin22.fa_assembly.RAST.CDS.847 and bin22.fa_assembly.RAST.CDS.376 and bin22.fa_assembly.RAST.CDS.908_mRNA and bin22.fa_assembly.RAST.CDS.2753 and bin22.fa_assembly.RAST.CDS.876_mRNA and bin22.fa_assembly.RAST.CDS.1247 and bin22.fa_assembly.RAST.CDS.601 and bin22.fa_assembly.RAST.CDS.403 and bin22.fa_assembly.RAST.CDS.871 and bin22.fa_assembly.RAST.CDS.1348 and bin22.fa_assembly.RAST.CDS.1319 and bin22.fa_assembly.RAST.CDS.1409_mRNA and bin22.fa_assembly.RAST.CDS.807 and bin22.fa_assembly.RAST.CDS.2753_mRNA and bin22.fa_assembly.RAST.CDS.822 and bin22.fa_assembly.RAST.CDS.524 and bin22.fa_assembly.RAST.CDS.1319_mRNA and bin22.fa_assembly.RAST.CDS.909_mRNA and bin22.fa_assembly.RAST.CDS.2603 and bin22.fa_assembly.RAST.CDS.2767 and bin22.fa_assembly.RAST.CDS.2048_mRNA and bin22.fa_assembly.RAST.CDS.2369_mRNA and bin22.fa_assembly.RAST.CDS.2133 and bin22.fa_assembly.RAST.CDS.242_mRNA and bin22.fa_assembly.RAST.CDS.2419 and bin22.fa_assembly.RAST.CDS.909 and bin22.fa_assembly.RAST.CDS.2427_mRNA and bin22.fa_assembly.RAST.CDS.2439_mRNA and bin22.fa_assembly.RAST.CDS.2419_mRNA and bin22.fa_assembly.RAST.CDS.1699_mRNA and bin22.fa_assembly.RAST.CDS.2131 and bin22.fa_assembly.RAST.CDS.241 and bin22.fa_assembly.RAST.CDS.1855 and bin22.fa_assembly.RAST.CDS.1222_mRNA and bin22.fa_assembly.RAST.CDS.1856_mRNA and bin22.fa_assembly.RAST.CDS.876 and bin22.fa_assembly.RAST.CDS.2829 and bin22.fa_assembly.RAST.CDS.820 and bin22.fa_assembly.RAST.CDS.2130 and bin22.fa_assembly.RAST.CDS.1732 and bin22.fa_assembly.RAST.CDS.912_mRNA and bin22.fa_assembly.RAST.CDS.913 and bin22.fa_assembly.RAST.CDS.2132_mRNA and bin22.fa_assembly.RAST.CDS.2427 and bin22.fa_assembly.RAST.CDS.258 and bin22.fa_assembly.RAST.CDS.1354 and bin22.fa_assembly.RAST.CDS.365 and bin22.fa_assembly.RAST.CDS.1629_mRNA and bin22.fa_assembly.RAST.CDS.1222 and bin22.fa_assembly.RAST.CDS.2829_mRNA and bin22.fa_assembly.RAST.CDS.1318_mRNA and bin22.fa_assembly.RAST.CDS.1348_mRNA and bin22.fa_assembly.RAST.CDS.2677_mRNA and bin22.fa_assembly.RAST.CDS.2672_mRNA and bin22.fa_assembly.RAST.CDS.262 and bin22.fa_assembly.RAST.CDS.821_mRNA and bin22.fa_assembly.RAST.CDS.524_mRNA and bin22.fa_assembly.RAST.CDS.2369 and bin22.fa_assembly.RAST.CDS.2603_mRNA and bin22.fa_assembly.RAST.CDS.601_mRNA and bin22.fa_assembly.RAST.CDS.908 and bin22.fa_assembly.RAST.CDS.450 and bin22.fa_assembly.RAST.CDS.242 and bin22.fa_assembly.RAST.CDS.2134_mRNA and bin22.fa_assembly.RAST.CDS.1731 and bin22.fa_assembly.RAST.CDS.821 and bin22.fa_assembly.RAST.CDS.751_mRNA and bin22.fa_assembly.RAST.CDS.823 and bin22.fa_assembly.RAST.CDS.243_mRNA and bin22.fa_assembly.RAST.CDS.1735 and bin22.fa_assembly.RAST.CDS.1317_mRNA and bin22.fa_assembly.RAST.CDS.2426_mRNA and bin22.fa_assembly.RAST.CDS.871_mRNA and bin22.fa_assembly.RAST.CDS.870_mRNA and bin22.fa_assembly.RAST.CDS.2767_mRNA and bin22.fa_assembly.RAST.CDS.365_mRNA and bin22.fa_assembly.RAST.CDS.257 and bin22.fa_assembly.RAST.CDS.913_mRNA and bin22.fa_assembly.RAST.CDS.1349_mRNA and bin22.fa_assembly.RAST.CDS.1730 and bin22.fa_assembly.RAST.CDS.450_mRNA and bin22.fa_assembly.RAST.CDS.2134 and bin22.fa_assembly.RAST.CDS.2778 and bin22.fa_assembly.RAST.CDS.1731_mRNA and bin22.fa_assembly.RAST.CDS.1320 and bin22.fa_assembly.RAST.CDS.259 and bin22.fa_assembly.RAST.CDS.2426 and bin22.fa_assembly.RAST.CDS.1318 and bin22.fa_assembly.RAST.CDS.1699 and bin22.fa_assembly.RAST.CDS.1354_mRNA and bin22.fa_assembly.RAST.CDS.870 and bin22.fa_assembly.RAST.CDS.1855_mRNA and bin22.fa_assembly.RAST.CDS.2439 and bin22.fa_assembly.RAST.CDS.2677 and bin22.fa_assembly.RAST.CDS.906_mRNA and bin22.fa_assembly.RAST.CDS.2048 and bin22.fa_assembly.RAST.CDS.2363 and bin22.fa_assembly.RAST.CDS.1856 and bin22.fa_assembly.RAST.CDS.1730_mRNA and bin22.fa_assembly.RAST.CDS.1247_mRNA and bin22.fa_assembly.RAST.CDS.1409 and bin22.fa_assembly.RAST.CDS.2778_mRNA and bin22.fa_assembly.RAST.CDS.376_mRNA and bin22.fa_assembly.RAST.CDS.822_mRNA and bin22.fa_assembly.RAST.CDS.1317 and bin22.fa_assembly.RAST.CDS.2132 and bin22.fa_assembly.RAST.CDS.2130_mRNA and bin22.fa_assembly.RAST.CDS.906 and bin22.fa_assembly.RAST.CDS.241_mRNA and bin22.fa_assembly.RAST.CDS.847_mRNA and bin22.fa_assembly.RAST.CDS.1743 and bin22.fa_assembly.RAST.CDS.1735_mRNA and bin22.fa_assembly.RAST.CDS.2131_mRNA and bin22.fa_assembly.RAST.CDS.751 and bin22.fa_assembly.RAST.CDS.1850 and bin22.fa_assembly.RAST.CDS.2672 and bin22.fa_assembly.RAST.CDS.243 and bin22.fa_assembly.RAST.CDS.1629 | -
rxn12845_c0: Gly-Leu aminopeptidase | H2O + Gly-Leu ⇌ Glycine + L-Leucine | cytosol | 3.4.11.2 | (bin22.fa_assembly.RAST.CDS.817_mRNA and bin22.fa_assembly.RAST.CDS.817) or (bin22.fa_assembly.RAST.CDS.1007_mRNA and bin22.fa_assembly.RAST.CDS.1786_mRNA and bin22.fa_assembly.RAST.CDS.1007 and bin22.fa_assembly.RAST.CDS.1786) or bin22.fa_assembly.RAST.CDS.277 or (bin22.fa_assembly.RAST.CDS.373 and bin22.fa_assembly.RAST.CDS.277) | -
rxn12635_c0: aminopeptidase | H2O + Gly-Met ⇌ Glycine + L-Methionine | cytosol | 3.4.13.18 | (bin22.fa_assembly.RAST.CDS.817_mRNA and bin22.fa_assembly.RAST.CDS.817) or (bin22.fa_assembly.RAST.CDS.1007_mRNA and bin22.fa_assembly.RAST.CDS.1786_mRNA and bin22.fa_assembly.RAST.CDS.1007 and bin22.fa_assembly.RAST.CDS.1786) or bin22.fa_assembly.RAST.CDS.277 or (bin22.fa_assembly.RAST.CDS.373 and bin22.fa_assembly.RAST.CDS.277) | -
rxn12645_c0: methionyl aminopeptidase | H2O + gly-asn-L ⇌ Glycine + L-Asparagine | cytosol | - | (bin22.fa_assembly.RAST.CDS.817_mRNA and bin22.fa_assembly.RAST.CDS.817) or (bin22.fa_assembly.RAST.CDS.1007_mRNA and bin22.fa_assembly.RAST.CDS.1786_mRNA and bin22.fa_assembly.RAST.CDS.1007 and bin22.fa_assembly.RAST.CDS.1786) or bin22.fa_assembly.RAST.CDS.277 or (bin22.fa_assembly.RAST.CDS.373 and bin22.fa_assembly.RAST.CDS.277) | -
rxn12636_c0: methionyl aminopeptidase | H2O + H+ + met-L-ala-L ⇌ L-Alanine + L-Methionine | cytosol | - | (bin22.fa_assembly.RAST.CDS.817_mRNA and bin22.fa_assembly.RAST.CDS.817) or (bin22.fa_assembly.RAST.CDS.1007_mRNA and bin22.fa_assembly.RAST.CDS.1786_mRNA and bin22.fa_assembly.RAST.CDS.1007 and bin22.fa_assembly.RAST.CDS.1786) or bin22.fa_assembly.RAST.CDS.277 or (bin22.fa_assembly.RAST.CDS.373 and bin22.fa_assembly.RAST.CDS.277) | -
rxn12644_c0: methionyl aminopeptidase | H2O + ala-L-Thr-L ⇌ L-Alanine + L-Threonine | cytosol | - | (bin22.fa_assembly.RAST.CDS.817_mRNA and bin22.fa_assembly.RAST.CDS.817) or (bin22.fa_assembly.RAST.CDS.1007_mRNA and bin22.fa_assembly.RAST.CDS.1786_mRNA and bin22.fa_assembly.RAST.CDS.1007 and bin22.fa_assembly.RAST.CDS.1786) or bin22.fa_assembly.RAST.CDS.277 or (bin22.fa_assembly.RAST.CDS.373 and bin22.fa_assembly.RAST.CDS.277) | -
rxn12639_c0: aminopeptidase | H2O + Ala-Gln ⇌ L-Alanine + L-Glutamine | cytosol | 3.4.13.18 | bin22.fa_assembly.RAST.CDS.1007_mRNA and bin22.fa_assembly.RAST.CDS.1786_mRNA and bin22.fa_assembly.RAST.CDS.1007 and bin22.fa_assembly.RAST.CDS.1786 | -
rxn12640_c0: methionyl aminopeptidase | H2O + ala-L-glu-L ⇌ L-Glutamate + L-Alanine | cytosol | - | (bin22.fa_assembly.RAST.CDS.817_mRNA and bin22.fa_assembly.RAST.CDS.817) or (bin22.fa_assembly.RAST.CDS.1007_mRNA and bin22.fa_assembly.RAST.CDS.1786_mRNA and bin22.fa_assembly.RAST.CDS.1007 and bin22.fa_assembly.RAST.CDS.1786) or bin22.fa_assembly.RAST.CDS.277 or (bin22.fa_assembly.RAST.CDS.373 and bin22.fa_assembly.RAST.CDS.277) | -
rxn01210_c0: 10-Formyltetrahydrofolate:L-glutamate ligase (ADP-forming) | ATP + L-Glutamate + 10-Formyltetrahydrofolate → ADP + Phosphate + H+ + 10-Formyl-THF-L-glutamate | cytosol | 6.3.2.12, 6.3.2.17 | bin22.fa_assembly.RAST.CDS.600 | -
rxn12633_c0: aminopeptidase | H2O + ala-L-asp-L ⇌ L-Alanine + L-Aspartate | cytosol | 3.4.13.18 | (bin22.fa_assembly.RAST.CDS.817_mRNA and bin22.fa_assembly.RAST.CDS.817) or (bin22.fa_assembly.RAST.CDS.1007_mRNA and bin22.fa_assembly.RAST.CDS.1786_mRNA and bin22.fa_assembly.RAST.CDS.1007 and bin22.fa_assembly.RAST.CDS.1786) or bin22.fa_assembly.RAST.CDS.277 or (bin22.fa_assembly.RAST.CDS.373 and bin22.fa_assembly.RAST.CDS.277) | -
rxn12642_c0: aminopeptidase | H2O + Ala-His ⇌ L-Alanine + L-Histidine | cytosol | 3.4.13.18 | (bin22.fa_assembly.RAST.CDS.817_mRNA and bin22.fa_assembly.RAST.CDS.817) or (bin22.fa_assembly.RAST.CDS.1007_mRNA and bin22.fa_assembly.RAST.CDS.1786_mRNA and bin22.fa_assembly.RAST.CDS.1007 and bin22.fa_assembly.RAST.CDS.1786) or bin22.fa_assembly.RAST.CDS.277 or (bin22.fa_assembly.RAST.CDS.373 and bin22.fa_assembly.RAST.CDS.277) | -
rxn13760_c0: L-aspartate oxidase | Menaquinone 7 + L-Aspartate → mql7 + H+ + Iminoaspartate | cytosol | - | - | -
rxn11209_c0: Aminotransferase | L-Phenylalanine + 4MOP → L-Leucine + Phenylpyruvate | cytosol | - | - | -
rxn10060_c0: NAD kinase (dTTP) | NAD + TTP → NADP + H+ + dTDP | cytosol | 2.7.1.23 | bin22.fa_assembly.RAST.CDS.2422_mRNA and bin22.fa_assembly.RAST.CDS.2422 | -
rxn10307_c0: palmitoyl-lipoteichoic acid synthesis (n=24), linked, N-acetylglucosamine substituted | 24 UDP-N-acetylglucosamine + Palmitoyllipoteichoic acid (n=24), linked, unsubstituted ⇌ 24 UDP + Palmitoyllipoteichoic acid (n=24), linked, N-acetyl-D-glucosamine | cytosol | 2.7.8.- | bin22.fa_assembly.RAST.CDS.1200_mRNA and bin22.fa_assembly.RAST.CDS.1200 | -
rxn12638_c0: methionyl aminopeptidase | H2O + gly-pro-L → Glycine + L-Proline | cytosol | - | (bin22.fa_assembly.RAST.CDS.817_mRNA and bin22.fa_assembly.RAST.CDS.817) or (bin22.fa_assembly.RAST.CDS.1007_mRNA and bin22.fa_assembly.RAST.CDS.1786_mRNA and bin22.fa_assembly.RAST.CDS.1007 and bin22.fa_assembly.RAST.CDS.1786) or bin22.fa_assembly.RAST.CDS.277 or (bin22.fa_assembly.RAST.CDS.373 and bin22.fa_assembly.RAST.CDS.277) | -
rxn02268_c0: (S)-2-methylbutanoyl-CoA:oxygen 2,3-oxidoreductase | O2 + 2 2-Methylbutyryl-CoA → 2 H2O + 2 Tiglyl-CoA | cytosol | 1.3.99.2 | bin22.fa_assembly.RAST.CDS.2579 and bin22.fa_assembly.RAST.CDS.255_mRNA and bin22.fa_assembly.RAST.CDS.1808 and bin22.fa_assembly.RAST.CDS.711 and bin22.fa_assembly.RAST.CDS.1946_mRNA and bin22.fa_assembly.RAST.CDS.711_mRNA and bin22.fa_assembly.RAST.CDS.1946 and bin22.fa_assembly.RAST.CDS.2579_mRNA and bin22.fa_assembly.RAST.CDS.1808_mRNA and bin22.fa_assembly.RAST.CDS.255 | -
rxn05248_c0: FACOAL150(anteiso) | ATP + CoA + fa4 → PPi + AMP + fa4coa | cytosol | 6.2.1.3 | bin22.fa_assembly.RAST.CDS.1204 and bin22.fa_assembly.RAST.CDS.179_mRNA and bin22.fa_assembly.RAST.CDS.1484 and bin22.fa_assembly.RAST.CDS.1484_mRNA and bin22.fa_assembly.RAST.CDS.1204_mRNA and bin22.fa_assembly.RAST.CDS.179 and bin22.fa_assembly.RAST.CDS.649 and bin22.fa_assembly.RAST.CDS.649_mRNA | -
rxn10256_c0: isopentadecanoyl-Diacylglycerol kinase | ATP + 1,2-Diisopentadecanoyl-sn-glycerol ⇌ ADP + 1,2-diisopentadecanoyl-sn-glycerol 3-phosphate | cytosol | 2.7.1.107 | bin22.fa_assembly.RAST.CDS.273_mRNA and bin22.fa_assembly.RAST.CDS.273 | -
rxn10223_c0: isopentadecanoyl-phosphatidate cytidylyltransferase | CTP + 1,2-diisopentadecanoyl-sn-glycerol 3-phosphate → PPi + H+ + CDP-1,2-diisopentadecanoylglycerol | cytosol | 2.7.7.41 | bin22.fa_assembly.RAST.CDS.455 and bin22.fa_assembly.RAST.CDS.455_mRNA | -
rxn10262_c0: isopentadecanoyl-CDPdiacylglycerol:sn-glycerol-3-phosphate 3-phosphatidyltransferase | Glycerol-3-phosphate + CDP-1,2-diisopentadecanoylglycerol ⇌ CMP + Diisopentadecanoylphosphatidylglycerophosphate | cytosol | 2.7.8.5 | bin22.fa_assembly.RAST.CDS.67_mRNA and bin22.fa_assembly.RAST.CDS.2163_mRNA and bin22.fa_assembly.RAST.CDS.2163 and bin22.fa_assembly.RAST.CDS.67 | -
rxn10229_c0: isopentadecanoyl-CDPdiacylglycerol-serine O-phosphatidyltransferase | L-Serine + CDP-1,2-diisopentadecanoylglycerol → CMP + 2 H+ + Diisopentadecanoylphosphatidylserine | cytosol | 2.7.8.8 | bin22.fa_assembly.RAST.CDS.2347_mRNA and bin22.fa_assembly.RAST.CDS.2347 | -
rxn10235_c0: isopentadecanoyl-phosphatidylserine decarboxylase | 2 H+ + Diisopentadecanoylphosphatidylserine → CO2 + Diisopentadecanoylphosphatidylethanolamine | cytosol | 4.1.1.65 | bin22.fa_assembly.RAST.CDS.2348_mRNA and bin22.fa_assembly.RAST.CDS.2348 | -
rxn10314_c0: anteisopentadecanoyl-lipoteichoic acid synthesis (n=24), linked, N-acetylglucosamine substituted | 24 UDP-N-acetylglucosamine + Anteisopentadecanoyllipoteichoic acid (n=24), linked, unsubstituted ⇌ 24 UDP + Anteisopentadecanoyllipoteichoic acid (n=24), linked, N-acetyl-D-glucosamine | cytosol | 2.7.8.- | bin22.fa_assembly.RAST.CDS.1200_mRNA and bin22.fa_assembly.RAST.CDS.1200 | -